Ubiquinone and other terpenoid-quinone biosynthesis in Acinetobacter baumannii UMB003
Subsystem of AGORA2 Acinetobacter baumannii UMB003, a genome-scale metabolic model of Acinetobacter baumannii UMB003, version 2.01. It holds 20 reactions and 9 genes.

1. S-adenosylmethione:2-demthylmenaquinone methyltransferase (menaquinone 8) (AMMQT8r)
   2-Demethylmenaquinone 8 + S-Adenosyl-L-methionine ⇌ S-Adenosyl-L-homocysteine + H+ + Menaquinone 8  (cytosol)
   Genes: 933265.3.1276.peg
   MetaNetX MNXR68360

2. 3-demethylubiquinone-9 3-o-methyltransferase (DMQMT2), EC 2.1.1.64
   S-Adenosyl-L-methionine + 2-Octaprenyl-3-methyl-5-hydroxy-6-methoxy-1,4-benzoquinone ⇌ S-Adenosyl-L-homocysteine + Ubiquinone-8  (cytosol)
   Genes: 933265.3.306_11.peg or 933265.3.306_11.peg
   MetaNetX MNXR85363

3. Chorismate pyruvate lyase (CHRPL), EC 4.1.3.40
   chorismate → 4-hydroxybenzoate + Pyruvate  (cytosol)
   Genes: 933265.3.2849_1.peg
   MetaNetX MNXR1161

4. Hydroxybenzoate octaprenyltransferase (HBZOPT), EC 2.5.1.39
   4-hydroxybenzoate + all-trans-Octaprenyl diphosphate → 3-Octaprenyl-4-hydroxybenzoate + Diphosphate  (cytosol)
   Genes: 933265.3.2848_4.peg
   MetaNetX MNXR55621

5. Octaprenyl-hydroxybenzoate decarboxylase (OPHBDC), EC 4.1.1.-
   3-Octaprenyl-4-hydroxybenzoate + H+ → 2-Octaprenylphenol + CO2  (cytosol)
   Genes: 933265.3.1279_7.peg or 933265.3.1280_7.peg
   MetaNetX MNXR3978

6. R04987 (NOPHMO), EC 1.14.13.-
   2-Octaprenylphenol + H+ + NADPH + O2 → 2-Octaprenyl-6-hydroxyphenol + H2O + NADP+  (cytosol)
   Genes: 933265.3.2631.peg
   MetaNetX MNXR15867

7. 2-octaprenyl-6-hydroxyphenol methylase (OHPHM), EC 2.1.1.222, 2.1.1.64
   2-Octaprenyl-6-hydroxyphenol + S-Adenosyl-L-methionine → 2-Octaprenyl-6-methoxyphenol + S-Adenosyl-L-homocysteine + H+  (cytosol)
   Genes: 933265.3.306_11.peg or 933265.3.306_11.peg
   MetaNetX MNXR3953

8. 2-octaprenyl-6-methoxyphenol hydroxylase (2OMPHH), EC 1.14.13.-
   2-Octaprenyl-6-methoxyphenol + O2 → 2-Octaprenyl-6-methoxy-1,4-benzoquinone + H2O  (cytosol)
   Genes: 933265.3.2632.peg
   MetaNetX MNXR80794

9. 2-octaprenyl-6-methoxyphenol hydroxylase (anaerobic) (OMPHHX3), EC 1.14.13.-
   2-Octaprenyl-6-methoxyphenol + 2 ATP + 3 H2O + NAD+ → 2-Octaprenyl-6-methoxy-1,4-benzoquinol + 2 ADP + 3 H+ + NADH + 2 phosphate  (cytosol)

10. 2-Octaprenyl-6-methoxy-benzoquinol methylase (OMBZLM), EC 2.1.1.201
   2-Octaprenyl-6-methoxy-1,4-benzoquinol + S-Adenosyl-L-methionine → 2-Octaprenyl-3-methyl-6-methoxy- 1,4-benzoquinol + S-Adenosyl-L-homocysteine + H+  (cytosol)
   MetaNetX MNXR69584

11. 2-Octaprenyl-3-methyl-6-methoxy-1,4-benzoquinol hydroxylase (anaerobic) (OMMBLHX3), EC 1.14.13.-
   2-Octaprenyl-3-methyl-6-methoxy- 1,4-benzoquinol + 2 ATP + 3 H2O + NAD+ → 2-Octaprenyl-3-methyl-5-hydroxy-6-methoxy-1,4-benzoquinol + 2 ADP + 3 H+ + NADH + 2 phosphate  (cytosol)
   MetaNetX MNXR69587

12. 3-Dimethylubiquinonol 3-methyltransferase (DMQMT), EC 2.1.1.64
   2-Octaprenyl-3-methyl-5-hydroxy-6-methoxy-1,4-benzoquinol + S-Adenosyl-L-methionine → S-Adenosyl-L-homocysteine + H+ + Ubiquinol-8  (cytosol)
   MetaNetX MNXR1632

13. 2-Octaprenylphenol hydroxylase (anaerobic) (OPHHX3)
   2-Octaprenylphenol + 2 ATP + 3 H2O + NAD+ → 2-Octaprenyl-6-hydroxyphenol + 2 ADP + 3 H+ + NADH + 2 phosphate  (cytosol)
   MetaNetX MNXR3981

14. 2 succinyl 6 hydroxy 2 4 cyclohexadiene 1 carboxylate synthase (2S6HCC), EC 4.2.99.20, 2.2.1.9
   2-Oxoglutarate + H+ + Isochorismate ⇌ 2-Succinyl-6-hydroxy-2,4-cyclohexadiene-1-carboxylate + CO2 + Pyruvate  (cytosol)
   MetaNetX MNXR27537

15. O-succinylbenzoate-CoA synthase (SUCBZS), EC 4.2.1.-
   2-Succinyl-6-hydroxy-2,4-cyclohexadiene-1-carboxylate → H2O + o-Succinylbenzoate  (cytosol)
   MetaNetX MNXR4945

16. o-succinylbenzoate-CoA ligase (SUCBZL), EC 6.2.1.26
   ATP + CoA + o-Succinylbenzoate → AMP + Diphosphate + O-Succinylbenzoyl-CoA  (cytosol)
   MetaNetX MNXR4944

17. naphthoate synthase (NPHS), EC 4.1.3.36
   O-Succinylbenzoyl-CoA → CoA + 1,4-Dihydroxy-2-naphthoate  (cytosol)
   MetaNetX MNXR3857

18. 1,4-dihydroxy-2-naphthoate octaprenyltransferase (DHNAOT4), EC 2.5.1.74
   1,4-Dihydroxy-2-naphthoate + H+ + all-trans-Octaprenyl diphosphate → 2-Demethylmenaquinol 8 + CO2 + Diphosphate  (cytosol)
   MetaNetX MNXR55224

19. S-adenosylmethione:2-demthylmenaquinole methyltransferase (menaquinone 8) (AMMQLT8), EC 2.1.1.163
   2-Demethylmenaquinol 8 + S-Adenosyl-L-methionine → S-Adenosyl-L-homocysteine + H+ + Menaquinol 8  (cytosol)
   MetaNetX MNXR710

20. isochorismate synthase (ICHORS), EC 5.4.99.6
   chorismate ⇌ Isochorismate  (cytosol)
   Genes: Acinetobacter_baumannii_UMB003__.RAST.CDS.1252
   MetaNetX MNXR3070